One subsystem of model_acaldus2 (ruirnunes/MicrobialCommunity), a genome-scale metabolic model of an organism or community that the file does not name: 17 reactions and 16 genes.

- Phosphoenolpyruvate + CO2 + H2O -> Orthophosphate + Oxaloacetate in the cytoplasmic. H2O + Phosphoenolpyruvate + CO2 => Orthophosphate + Oxaloacetate (EC 4.1.1.31), encoded by Atc_1791. KEGG R00345.
- Oxaloacetate + L-Glutamate <-> L-Aspartate + 2-Oxoglutarate in the cytoplasmic. Oxaloacetate + L-Glutamate <=> L-Aspartate + 2-Oxoglutarate (EC 2.1.4.1), no gene assigned. KEGG R00355.
- L-Alanine + 2-Oxoglutarate <-> L-Glutamate + Pyruvate in the cytoplasmic. L-Alanine + 2-Oxoglutarate <=> Pyruvate + L-Glutamate (EC 2.6.1.2), encoded by Atc_0309. KEGG R00258.
- (S)-Malate + NAD+ <-> Oxaloacetate + NADH + H+ in the cytoplasmic. (S)-Malate + NAD+ <=> Oxaloacetate + NADH + H+ (EC 1.1.1.37, 1.1.1.299), encoded by Atc_0814. KEGG R00342.
- D-Ribulose 5-phosphate + ATP <-> D-Ribulose 1,5-bisphosphate + ADP in the cytoplasmic. ATP + D-Ribulose 5-phosphate <=> ADP + D-Ribulose 1,5-bisphosphate (EC 2.7.1.19), encoded by Atc_0336. KEGG R01523.
- D-Ribulose 1,5-bisphosphate + CO2 + H2O -> 2 3-Phospho-D-glycerate in the cytoplasmic. H2O + CO2 + D-Ribulose 1,5-bisphosphate => 2 3-Phospho-D-glycerate (EC 4.1.1.39), encoded by Atc_1661 and Atc_0927. KEGG R00024.
- ATP + 3-Phospho-D-glycerate <-> 3-Phospho-D-glyceroyl phosphate + ADP in the cytoplasmic. ATP + 3-Phospho-D-glycerate <=> ADP + 3-Phospho-D-glyceroyl phosphate (EC 2.7.2.3), encoded by Atc_0073. KEGG R01512.
- 3-Phospho-D-glyceroyl phosphate + NADH + H+ <-> D-Glyceraldehyde 3-phosphate + Orthophosphate + NAD+ in the cytoplasmic. NADH + H+ + 3-Phospho-D-glyceroyl phosphate <=> Orthophosphate + NAD+ + D-Glyceraldehyde 3-phosphate (EC 1.2.1.59, 1.2.1.12), encoded by Atc_0072. KEGG R01061.
- D-Glyceraldehyde 3-phosphate + Sedoheptulose 7-phosphate <-> D-Ribose 5-phosphate + D-Xylulose 5-phosphate in the cytoplasmic. Sedoheptulose 7-phosphate + D-Glyceraldehyde 3-phosphate <=> D-Ribose 5-phosphate + D-Xylulose 5-phosphate (EC 2.2.1.1), encoded by Atc_0071. KEGG R01641.
- D-Ribose 5-phosphate <-> D-Ribulose 5-phosphate in the cytoplasmic. D-Ribose 5-phosphate <=> D-Ribulose 5-phosphate (EC 5.3.1.6), encoded by Atc_0645. KEGG R01056.
- D-Xylulose 5-phosphate <-> D-Ribulose 5-phosphate in the cytoplasmic. D-Xylulose 5-phosphate <=> D-Ribulose 5-phosphate (EC 5.1.3.1), encoded by Atc_0077. KEGG R01529.
- D-Glyceraldehyde 3-phosphate + D-Fructose 6-phosphate <-> D-Erythrose 4-phosphate + D-Xylulose 5-phosphate in the cytoplasmic. D-Fructose 6-phosphate + D-Glyceraldehyde 3-phosphate <=> D-Erythrose 4-phosphate + D-Xylulose 5-phosphate (EC 2.2.1.1), encoded by Atc_0071. KEGG R01067.
- D-Erythrose 4-phosphate + Glycerone phosphate <-> Sedoheptulose 1,7-bisphosphate in the cytoplasmic. D-Erythrose 4-phosphate + Glycerone phosphate <=> Sedoheptulose 1,7-bisphosphate (EC 4.1.2.13), encoded by Atc_0075. KEGG R01829.
- Sedoheptulose 1,7-bisphosphate + H2O -> Sedoheptulose 7-phosphate + Orthophosphate in the cytoplasmic. Sedoheptulose 1,7-bisphosphate + H2O => Sedoheptulose 7-phosphate + Orthophosphate (EC 3.1.3.11, 3.1.3.37), encoded by Atc_2865 or Atc_0070 or Atc_0823. KEGG R01845.
- D-Glyceraldehyde 3-phosphate <-> Glycerone phosphate in the cytoplasmic. D-Glyceraldehyde 3-phosphate <=> Glycerone phosphate (EC 5.3.1.1), encoded by Atc_2535. KEGG R01015.
- D-Glyceraldehyde 3-phosphate + Glycerone phosphate <-> D-Fructose 1,6-bisphosphate in the cytoplasmic. Glycerone phosphate + D-Glyceraldehyde 3-phosphate <=> D-Fructose 1,6-bisphosphate (EC 4.1.2.13), encoded by Atc_0075. KEGG R01068.
- D-Fructose 1,6-bisphosphate + H2O -> Orthophosphate + D-Fructose 6-phosphate in the cytoplasmic. D-Fructose 1,6-bisphosphate + H2O => D-Fructose 6-phosphate + Orthophosphate (EC 3.1.3.11), encoded by Atc_0070 or Atc_2865. KEGG R00762.

Genes: Atc_0336, Atc_0073, Atc_0071, Atc_0072, Atc_1661, Atc_0927, Atc_0645, Atc_1791, Atc_0077, Atc_2535, Atc_0070, Atc_2865, Atc_0075, Atc_0309, Atc_0823, Atc_0814

Subsystem: Carbon fixation in photosynthetic organisms